# Degradation of aromatic compounds - Allobosea vestrisii
KEGG pathway bves01220
Organism: Allobosea vestrisii (Prokaryotes > Bacteria > Alphaproteobacteria > Allobosea)
The steps and any description are KEGG's general ones. This genome's genes are matched to them by orthology.
Class: Pathway map

Microorganisms are known to be capable of degrading diverse chemical substances including man-made chemicals in the environment that are mostly aromatic compounds. This diagram illustrates combination patterns of reaction modules for biodegradation of aromatic compounds, consisting of three main types of ring dihydroxylation modules, followed by meta- or ortho-cleavage modules, together with an optional preprocessing module for converting methyl group to carboxyl group on the aromatic ring.

## Phthalate degradation, phthalate => protocatechuate (module M00623, complete in this genome)
Step 1: Phthalate => cis-4,5-Dihydroxycyclohexa-1(6),2-diene-1,2-dicarboxylate. Phthalate + Oxygen + NADH + H+ <=> cis-4,5-Dihydroxycyclohexa-1(6),2-diene-1,2-dicarboxylate + NAD+ (R03630, EC 1.14.12.7). Catalysed by phthalate 4,5-dioxygenase: QO058_19460; phthalate 4,5-dioxygenase reductase component: QO058_19455.
Step 2: cis-4,5-Dihydroxycyclohexa-1(6),2-diene-1,2-dicarboxylate => 4,5-Dihydroxyphthalate. cis-4,5-Dihydroxycyclohexa-1(6),2-diene-1,2-dicarboxylate + NAD+ <=> 4,5-Dihydroxyphthalate + NADH + H+ (R05275, EC 1.3.1.64). Catalysed by phthalate 4,5-cis-dihydrodiol dehydrogenase: QO058_19450.
Step 3: 4,5-Dihydroxyphthalate => 3,4-Dihydroxybenzoate. 4,5-Dihydroxyphthalate <=> 3,4-Dihydroxybenzoate + CO2 (R01635, EC 4.1.1.55). Catalysed by 4,5-dihydroxyphthalate decarboxylase: QO058_19495, QO058_25635.

## Catechol ortho-cleavage, catechol => 3-oxoadipate (module M00568, partly present)
Step 1: Catechol => cis,cis-Muconate. Catechol + Oxygen <=> cis,cis-Muconate (R00817, EC 1.13.11.1). Catalysed by catechol 1,2-dioxygenase: QO058_29295, QO058_29340.
Step 2: cis,cis-Muconate => (S)-5-Oxo-2,5-dihydrofuran-2-acetate. Reaction R06989. No gene is listed for this step.
Step 3: (S)-5-Oxo-2,5-dihydrofuran-2-acetate => 2-Oxo-2,3-dihydrofuran-5-acetate. Reaction R06990. No gene is listed for this step.
Step 4: 2-Oxo-2,3-dihydrofuran-5-acetate => 3-Oxoadipate. 2-Oxo-2,3-dihydrofuran-5-acetate + H2O <=> 3-Oxoadipate (R02991, EC 3.1.1.24). Catalysed by 3-oxoadipate enol-lactonase: QO058_12350, pcaD (QO058_19220).

## Further reactions
* Catechol => 2-Hydroxymuconate semialdehyde. Catechol + Oxygen <=> 2-Hydroxymuconate semialdehyde (R00816, EC 1.13.11.2). Catalysed by catechol 2,3-dioxygenase: QO058_18300.
* 2-Hydroxymuconate <=> gamma-Oxalocrotonate (R03966, EC 5.3.2.6). Catalysed by 4-oxalocrotonate tautomerase: QO058_02110, QO058_20760.
* 2-Hydroxy-2,4-pentadienoate => 4-Hydroxy-2-oxopentanoate. 2-Hydroxy-2,4-pentadienoate + H2O <=> 4-Hydroxy-2-oxopentanoate (R02601, EC 4.2.1.80). Catalysed by 2-keto-4-pentenoate hydratase: QO058_26755.
* 4-Methylcatechol => 2-Hydroxy-5-methyl-cis,cis-muconic semialdehyde. 4-Methylcatechol + Oxygen <=> 2-Hydroxy-5-methyl-cis,cis-muconic semialdehyde (R05295, EC 1.13.11.2). Catalysed by catechol 2,3-dioxygenase: QO058_18300.
* 2-Hydroxy-5-methyl-cis,cis-muconate <=> 2-Oxo-5-methyl-cis-muconate (R05389, EC 5.3.2.6). Catalysed by 4-oxalocrotonate tautomerase: QO058_02110, QO058_20760.
* trans-Cinnamate => cis-3-(3-Carboxyethenyl)-3,5-cyclohexadiene-1,2-diol. trans-Cinnamate + Oxygen + NADH + H+ <=> cis-3-(3-Carboxyethenyl)-3,5-cyclohexadiene-1,2-diol + NAD+ (R06783, EC 1.14.12.19). Catalysed by 3-phenylpropionate/trans-cinnamate dioxygenase ferredoxin reductase component: QO058_18875.
* trans-3-Hydroxycinnamate => trans-2,3-Dihydroxycinnamate. trans-3-Hydroxycinnamate + Oxygen + NADH + H+ <=> trans-2,3-Dihydroxycinnamate + H2O + NAD+ (R06787, EC 1.14.13.127). Catalysed by 3-(3-hydroxy-phenyl)propionate hydroxylase: QO058_26235.
* p-Tolualdehyde => Toluate. p-Tolualdehyde + NADP+ + H2O <=> Toluate + NADPH + H+ (R05289, EC 1.2.1.28). Catalysed by benzaldehyde dehydrogenase (NAD): QO058_10760.
* 2-Methylbenzaldehyde => o-Toluate. 2-Methylbenzaldehyde + NADP+ + H2O <=> o-Toluate + NADPH + H+ (R05663, EC 1.2.1.28). Catalysed by benzaldehyde dehydrogenase (NAD): QO058_10760.
* 3-Methylbenzaldehyde => m-Methylbenzoate. 3-Methylbenzaldehyde + NADP+ + H2O <=> m-Methylbenzoate + NADPH + H+ (R05664, EC 1.2.1.28). Catalysed by benzaldehyde dehydrogenase (NAD): QO058_10760.
* 2-Hydroxy-5-carboxymethylmuconate semialdehyde => 5-Carboxymethyl-2-hydroxymuconate. 2-Hydroxy-5-carboxymethylmuconate semialdehyde + NAD+ + H2O <=> 5-Carboxymethyl-2-hydroxymuconate + NADH + H+ (R04418, EC 1.2.1.60). Catalysed by 5-carboxymethyl-2-hydroxymuconic-semialdehyde dehydrogenase: hpaE (QO058_07770).
* 5-Carboxymethyl-2-hydroxymuconate <=> 5-Carboxy-2-oxohept-3-enedioate (R04379, EC 5.3.3.10). Catalysed by 5-carboxymethyl-2-hydroxymuconate isomerase: QO058_07775.
* Benzaldehyde => Benzoate. Benzaldehyde + NAD+ + H2O <=> Benzoate + NADH + H+ (R01419, EC 1.2.1.28). Catalysed by benzaldehyde dehydrogenase (NAD): QO058_10760.
* 4-Methylcatechol => 3-Methyl-cis,cis-hexadienedioate. 4-Methylcatechol + Oxygen <=> 3-Methyl-cis,cis-hexadienedioate (R05299, EC 1.13.11.1). Catalysed by catechol 1,2-dioxygenase: QO058_29295, QO058_29340.
* 3,4-Dihydroxybenzoate => 3-Carboxy-cis,cis-muconate. 3,4-Dihydroxybenzoate + Oxygen <=> 3-Carboxy-cis,cis-muconate (R01631, EC 1.13.11.3). Catalysed by protocatechuate 3,4-dioxygenase, alpha subunit: pcaG (QO058_19200); protocatechuate 3,4-dioxygenase, beta subunit: pcaH (QO058_19205).
* 3-Carboxy-cis,cis-muconate => 2-Carboxy-2,5-dihydro-5-oxofuran-2-acetate. 2-Carboxy-2,5-dihydro-5-oxofuran-2-acetate <=> 3-Carboxy-cis,cis-muconate (R03307, EC 5.5.1.2). Catalysed by 3-carboxy-cis,cis-muconate cycloisomerase: pcaB (QO058_04245).
* 2-Carboxy-2,5-dihydro-5-oxofuran-2-acetate => 2-Oxo-2,3-dihydrofuran-5-acetate. 2-Carboxy-2,5-dihydro-5-oxofuran-2-acetate <=> 2-Oxo-2,3-dihydrofuran-5-acetate + CO2 (R03470, EC 4.1.1.44). Catalysed by 4-carboxymuconolactone decarboxylase: QO058_02665, QO058_02980, QO058_09645, pcaC (QO058_19215).
* 4-Hydroxybenzoate => 3,4-Dihydroxybenzoate. 4-Hydroxybenzoate + Oxygen + NADPH + H+ <=> 3,4-Dihydroxybenzoate + NADP+ + H2O (R01298, EC 1.14.13.2). Catalysed by p-hydroxybenzoate 3-monooxygenase: pobA (QO058_29060), QO058_29385.
* 2,3-Dihydroxytoluene => 2-Hydroxy-6-keto-2,4-heptadienoate. 2,3-Dihydroxytoluene + Oxygen <=> 2-Hydroxy-6-keto-2,4-heptadienoate (R04089, EC 1.13.11.2). Catalysed by catechol 2,3-dioxygenase: QO058_18300.
* 3-Hydroxybenzaldehyde => 3-Hydroxybenzoate. 3-Hydroxybenzaldehyde + NAD+ + H2O <=> 3-Hydroxybenzoate + NADH + H+ (R07667, EC 1.2.1.28). Catalysed by benzaldehyde dehydrogenase (NAD): QO058_10760.
* Phenol => 4-Hydroxybenzoate. 4-Hydroxybenzoate <=> Phenol + CO2 (R01238, EC 4.1.1.61). Catalysed by flavin prenyltransferase: QO058_30910.
* epsilon-Caprolactone => 6-Hydroxyhexanoic acid. epsilon-Caprolactone + H2O <=> 6-Hydroxyhexanoic acid (R03751, EC 3.1.1.17). Catalysed by gluconolactonase: QO058_02340, QO058_11100, QO058_16470, QO058_24545.
* 3-Vinylcatechol => 2-Hydroxy-6-oxoocta-2,4,7-trienoate. 3-Vinylcatechol + Oxygen <=> 2-Hydroxy-6-oxoocta-2,4,7-trienoate (R05404, EC 1.13.11.2). Catalysed by catechol 2,3-dioxygenase: QO058_18300.
* 2-Chloromaleylacetate => 2-Maleylacetate. 2-Chloromaleylacetate + NADH <=> 2-Maleylacetate + NAD+ + Cl- (R05355, EC 1.3.1.32). Catalysed by maleylacetate reductase: QO058_29300, QO058_29480.
* 3-(3-Hydroxyphenyl)propanoic acid => 3-(2,3-Dihydroxyphenyl)propanoate. 3-(3-Hydroxyphenyl)propanoic acid + Oxygen + NADH + H+ <=> 3-(2,3-Dihydroxyphenyl)propanoate + H2O + NAD+ (R06786, EC 1.14.13.127). Catalysed by 3-(3-hydroxy-phenyl)propionate hydroxylase: QO058_26235.
* Phenylpropanoate => cis-3-(Carboxy-ethyl)-3,5-cyclo-hexadiene-1,2-diol. Phenylpropanoate + Oxygen + NADH + H+ <=> cis-3-(Carboxy-ethyl)-3,5-cyclo-hexadiene-1,2-diol + NAD+ (R06782, EC 1.14.12.19). Catalysed by 3-phenylpropionate/trans-cinnamate dioxygenase ferredoxin reductase component: QO058_18875.
* 1-Hydroxymethylnaphthalene => 1-Naphthaldehyde. 1-Hydroxymethylnaphthalene + NAD+ <=> 1-Naphthaldehyde + NADH + H+ (R06917, EC 1.1.1.1). Catalysed by S-(hydroxymethyl)glutathione dehydrogenase / alcohol dehydrogenase: QO058_07225.
* (2-Naphthyl)methanol => 2-Naphthaldehyde. (2-Naphthyl)methanol + NAD+ <=> 2-Naphthaldehyde + NADH + H+ (R06927, EC 1.1.1.1). Catalysed by S-(hydroxymethyl)glutathione dehydrogenase / alcohol dehydrogenase: QO058_07225.
* 2-Bromomaleylacetate => 2-Maleylacetate. 2-Bromomaleylacetate + NADH + H+ <=> 2-Maleylacetate + NAD+ + Bromide (R07781, EC 1.3.1.32). Catalysed by maleylacetate reductase: QO058_29300, QO058_29480.

## Modules complete in this genome
* Phthalate degradation, phthalate => protocatechuate (M00623)
